A KEGG organism pathway
Organism: Shewanella putrefaciens 200 (Prokaryotes > Bacteria > other Gammaproteobacteria > Shewanella)
The steps and any description are KEGG's general ones. This genome's genes are matched to them by orthology.

Reactions
* 1D-myo-Inositol 3-phosphate => myo-Inositol. 1D-myo-Inositol 3-phosphate + H2O <=> myo-Inositol + Orthophosphate (R01187, EC 3.1.3.25). Catalysed by myo-inositol-1(or 4)-monophosphatase: Sput200_1855.
* Inositol 1-phosphate => myo-Inositol. Inositol 1-phosphate + H2O <=> myo-Inositol + Orthophosphate (R01185, EC 3.1.3.25). Catalysed by myo-inositol-1(or 4)-monophosphatase: Sput200_1855.
* 3-Oxopropanoate => Acetyl-CoA. 3-Oxopropanoate + CoA + NAD+ <=> Acetyl-CoA + CO2 + NADH + H+ (R00705, EC 1.2.1.18, 1.2.1.27). Catalysed by malonate-semialdehyde dehydrogenase (acetylating) / methylmalonate-semialdehyde dehydrogenase: Sput200_1413, Sput200_1084.
* 3-Oxopropanoate => Acetyl-CoA. 3-Oxopropanoate + CoA + NADP+ <=> Acetyl-CoA + CO2 + NADPH + H+ (R00706, EC 1.2.1.18). Catalysed by malonate-semialdehyde dehydrogenase (acetylating) / methylmalonate-semialdehyde dehydrogenase: Sput200_1413, Sput200_1084.
* Glycerone phosphate => D-Glyceraldehyde 3-phosphate. D-Glyceraldehyde 3-phosphate <=> Glycerone phosphate (R01015, EC 5.3.1.1). Catalysed by triosephosphate isomerase (TIM): Sput200_2981.
* myo-Inositol 4-phosphate => myo-Inositol. myo-Inositol 4-phosphate + H2O <=> myo-Inositol + Orthophosphate (R01186, EC 3.1.3.25). Catalysed by myo-inositol-1(or 4)-monophosphatase: Sput200_1855.

This pathway is Inositol phosphate metabolism - Shewanella putrefaciens 200.
KEGG pathway shp00562
Class: Metabolism > Carbohydrate metabolism
